Histidine metabolism in an organism or community that the file does not name
Subsystem of Model Exported from COBRA Toolbox (emilpaulitz/PCM), a genome-scale metabolic model of an organism or community that the file does not name. It holds 12 reactions and 12 genes.

- Diphosphate, Pyrophosphate + 1-(5-Phospho-D-ribosyl)-ATP <=> Adenosine 5-triphosphate + 6 H+, proton + 5-Phosphoribosyl 1-pyrophosphate in the chloroplast. 1-(5-phospho-D-ribosyl)-ATP:diphosphate phospho-alpha-D-ribosyl-transferase (EC 2.4.2.17), no gene assigned.
- NAD+ + L-histidinol <=> NADH + H+, proton + L-histidinal in the chloroplast. L-histidinol:NAD+ oxidoreductase (EC 1.1.1.23), encoded by lcl_NC_052615.1_prot_XP_010051890.2_140.
- alpha-Ketoglutarate, 2-Oxoglutarate + H+, proton + L-Histidinol phosphate <=> Glutamate + 3-(Imidazol-4-yl)-2-oxopropyl phosphate in the chloroplast. 5-Amino-2-oxopentanoate:2-oxoglutarate aminotransferase (EC 2.6.1.9), encoded by LOC104453292 or lcl_NC_052618.1_prot_XP_039172318.1_1381.
- H2O, water + NAD+ + L-histidinal => NADH + H+, proton + L-Histidine in the chloroplast. L-histidinal:NAD+ oxidoreductase (EC 1.1.1.23), encoded by lcl_NC_052615.1_prot_XP_010051890.2_140.
- S-Adenosylmethionine + L-Histidine => Adenosylhomocysteine + H+, proton + N(pi)-Methyl-L-histidine in the chloroplast. S-adenosyl-L-methionine:L-histidine N-methyltransferase (EC 2.1.1.-), encoded by lcl_NC_052612.1_prot_XP_010054791.1_2709 or lcl_NC_052621.1_prot_XP_010031618.2_598 or lcl_NC_052621.1_prot_XP_039158687.1_599 or lcl_NC_052621.1_prot_XP_039158688.1_597. Imported from aragem model, gpr from Uniprot
- L-Histidine => CO2, carbon dioxide + Histamine in the chloroplast. L-histidine carboxy-lyase (histamine-forming) (EC 4.1.1.22), encoded by Potri.002G069800 or Potri.005G190500. Evidence and GPR from Uniprot or BRENDA
- H2O, water + L-Histidinol phosphate => Orthophosphate + 2 H+, proton + L-histidinol in the chloroplast. L-histidinol-phosphate phosphohydrolase (EC 3.1.3.15), no gene assigned.
- D-erythro-1-(Imidazol-4-yl)glycerol 3-phosphate => H2O, water + 3-(Imidazol-4-yl)-2-oxopropyl phosphate in the chloroplast. D-erythro-1-(Imidazol-4-yl)glycerol 3-phosphate hydro-lyase (EC 4.2.1.19), encoded by LOC104414819 or lcl_NC_052619.1_prot_XP_010024306.2_3088.
- H2O, water + 1-(5-Phospho-D-ribosyl)-ATP => Diphosphate, Pyrophosphate + 3 H+, proton + Phosphoribosyl-AMP in the chloroplast. Phosphoribosyl-ATP pyrophosphohydrolase (EC 3.6.1.31), encoded by LOC104449070.
- H2O, water + Phosphoribosyl-AMP => 5-(5-Phospho-D-ribosylaminoformimino)-1-(5-phosphoribosyl)-imidazole-4-carboxamide in the chloroplast. 1-(5-phospho-D-ribosyl)-AMP 1,6-hydrolase (EC 3.5.4.19), encoded by LOC104449070.
- 5-(5-Phospho-D-ribosylaminoformimino)-1-(5-phosphoribosyl)-imidazole-4-carboxamide => N-(5'-Phospho-D-1'-ribulosylformimino)-5-amino-1-(5''-phospho-D-ribosyl)-4-imidazolecarboxamide in the chloroplast. N-(5'-phospho-D-ribosylformimino)-5-amino-1- (5''-phospho-D-ribosyl)-4-imidazolecarboxamide ketol-isomerase; (EC 5.3.1.16), no gene assigned.
- Glutamine + N-(5'-Phospho-D-1'-ribulosylformimino)-5-amino-1-(5''-phospho-D-ribosyl)-4-imidazolecarboxamide => Glutamate + 3 H+, proton + D-erythro-1-(Imidazol-4-yl)glycerol 3-phosphate + 5-amino-1-(5-phospho-D-ribosyl)imidazole-4-carboxamide in the chloroplast. 5-[(5-phospho-1-deoxy-D-ribulos-1-ylamino)methylideneamino]-1-(5-phospho-beta-D-ribosyl)imidazole-4-carboxamide D-erythro-1-(imidazol-4-yl)glycerol 3-phosphate-lyase (L-glutamine-hydrolysing; 5-amino-1-(5-phospho-beta-D-ribosyl)imidazole-4-carboxamide-forming) (EC 4.3.2.10), no gene assigned.

Genes: lcl_NC_052615.1_prot_XP_010051890.2_140, LOC104453292, lcl_NC_052618.1_prot_XP_039172318.1_1381, LOC104414819, lcl_NC_052619.1_prot_XP_010024306.2_3088, LOC104449070, lcl_NC_052612.1_prot_XP_010054791.1_2709, lcl_NC_052621.1_prot_XP_010031618.2_598, lcl_NC_052621.1_prot_XP_039158687.1_599, lcl_NC_052621.1_prot_XP_039158688.1_597, Potri.002G069800, Potri.005G190500